One subsystem of AGORA2 Enterococcus faecalis Merz96, a genome-scale metabolic model of Enterococcus faecalis Merz96, version 2.01: 22 reactions and 18 genes.

1. Carbamoyl-Phosphate Synthase (Glutamine-Hydrolysing), EC 6.3.5.5
   2 ATP + L-glutamine + Water + Bicarbonate → 2 ADP + Carbamoyl phosphate + L-glutamate + 2 proton + hydrogenphosphate  (cytosol)
   Genes: 565645.4.1820_4.peg or 565645.4.1821_1.peg

2. aspartate carbamoyltransferase, EC 2.1.3.2
   L-aspartate + Carbamoyl phosphate → N-Carbamoyl-L-aspartate + proton + hydrogenphosphate  (cytosol)
   Genes: 565645.4.1818_5.peg

3. Dihydroorotase, EC 3.5.2.3
   (S)-dihydroorotate + Water ⇌ N-Carbamoyl-L-aspartate + proton  (cytosol)
   Genes: 565645.4.1819_6.peg

4. CTP Synthase (Glutamine), EC 6.3.4.2
   ATP + L-glutamine + Water + UTP → ADP + CTP + L-glutamate + 2 proton + hydrogenphosphate  (cytosol)
   Genes: 565645.4.2299_19.peg

5. Fumarate dependent DHORD, EC 1.3.98.1
   (S)-dihydroorotate + Fumarate → Orotate + Succinate  (cytosol)
   Genes: 565645.4.2586_8.peg or 565645.4.34_9.peg

6. Orotidine-5-phosphate pyrophosphate phosphoribosyltransferase, EC 2.4.2.10
   Orotate + 5-Phospho-alpha-D-ribose 1-diphosphate → Orotidine 5-phosphate + Diphosphate  (cytosol)
   Genes: 565645.4.1825_13.peg

7. Orotidine-5-Phosphate Decarboxylase, EC 4.1.1.23
   proton + Orotidine 5-phosphate → Carbon dioxide + UMP  (cytosol)
   Genes: 565645.4.1824_14.peg

8. Uridine Kinase (ATP:Uridine), EC 2.7.1.213, 2.7.1.48
   ATP + Uridine → ADP + proton + UMP  (cytosol)
   Genes: EFGG_RS08675 or WP_002355702.1

9. cytidine kinase (dCTP:Cytidine), EC 2.7.1.48
   Cytidine + dCTP → CMP + dCDP + proton  (cytosol)
   Genes: EFGG_RS08675

10. cytidine kinase (dUTP:Cytidine), EC 2.7.1.48
   Cytidine + dUTP → CMP + dUDP + proton  (cytosol)
   Genes: EFGG_RS08675

11. cytidine kinase (dATP:Cytidine), EC 2.7.1.48
   Cytidine + dATP → CMP + dADP + proton  (cytosol)
   Genes: EFGG_RS08675

12. cytidine kinase (dGTP:Cytidine), EC 2.7.1.48
   Cytidine + dGTP → CMP + dGDP + proton  (cytosol)
   Genes: EFGG_RS08675

13. cytidine kinase (dTTP:Cytidine), EC 2.7.1.48
   Cytidine + dTTP → CMP + dTDP + proton  (cytosol)
   Genes: EFGG_RS08675

14. uridine kinase (GTP:Uridine), EC 2.7.1.48
   GTP + Uridine → GDP + proton + UMP  (cytosol)
   Genes: EFGG_RS08675 or WP_002355702.1

15. uridine kinase (ITP:Uridine), EC 2.7.1.48
   ITP(3-) + Uridine → proton + IDP(3-) + UMP  (cytosol)
   Genes: EFGG_RS08675 or WP_002355702.1

16. uridine kinase (UTP:Uridine), EC 2.7.1.48
   Uridine + UTP → proton + UDP + UMP  (cytosol)
   Genes: EFGG_RS08675

17. uridine kinase (dCTP:Uridine), EC 2.7.1.48
   dCTP + Uridine → dCDP + proton + UMP  (cytosol)
   Genes: EFGG_RS08675

18. uridine kinase (dUTP:Uridine), EC 2.7.1.48
   dUTP + Uridine → dUDP + proton + UMP  (cytosol)
   Genes: EFGG_RS08675

19. uridine kinase (dATP:Uridine), EC 2.7.1.48
   dATP + Uridine → dADP + proton + UMP  (cytosol)
   Genes: EFGG_RS08675

20. uridine kinase (dGTP:Uridine), EC 2.7.1.48
   dGTP + Uridine → dGDP + proton + UMP  (cytosol)
   Genes: EFGG_RS08675

21. uridine kinase (dTTP:Uridine), EC 2.7.1.48
   dTTP + Uridine → dTDP + proton + UMP  (cytosol)
   Genes: EFGG_RS08675

22. yUMP synthetase, EC 4.2.1.70
   alpha-D-Ribose 5-phosphate + uracil ⇌ Water + Pseudouridine 5-phosphate  (cytosol)
   Genes: ((EFGG_RS12030 or EFGG_RS10795) and EFGG_RS19335) or (unknown gene and EFGG_RS07920 and unknown gene and EFGG_RS17625 and (WP_002357624.1 or EFGG_RS18490) and unknown gene)

Subsystem: Pyrimidine synthesis